SRR9275472.asm1 (Gibbons-Lab/2021_microbiome_course_data): Nucleotides
Organism: an organism or community that the file does not name
3 reactions and 1 gene.
The model file names no subsystems; reactions are grouped by the subsystem or pathway that their identifiers have in BiGG, VMH, KEGG or MetaCyc, so a group may be only a fragment of its pathway.

reaction | equation | compartment | EC | gene rule | PMID
ADKd: Adenylate kinase (d form) | DAMP + DATP <=> 2 DADP | cytosol | - | k141_75_27 | -
CPK1: Adenylate kinase | CMP + CTP <=> 2 CDP | cytosol | - | k141_75_27 | -
CYTK2_1: Adenylate kinase | CTP + DCMP <=> CDP + DCDP | cytosol | - | k141_75_27 | -